filtered-Reactions.tbl (DriesClose/Validation-PaRMMoSaHN): adenine salvage
Organism: an organism or community that the file does not name
10 reactions and 4 genes.

reaction | equation | compartment | EC | gene rule | PMID
rxn00926_c0: Adenine aminohydrolase | H2O + H+ + Adenine → NH3 + HYXN | cytosol | 3.5.4.2 | EGBHEG_20080 | -
rxn00836_c0: IMP:diphosphate phospho-D-ribosyltransferase | PRPP + HYXN → PPi + H+ + IMP | cytosol | 2.4.2.8 | EGBHEG_22605 | -
rxn00139_c0: AMP:diphosphate phospho-D-ribosyltransferase | PRPP + Adenine → PPi + H+ + AMP | cytosol | 2.4.2.8 | EGBHEG_21595 or EGBHEG_22605 | -
rxn00915_c0: GMP:diphosphate 5-phospho-alpha-D-ribosyltransferase | PRPP + Guanine → PPi + H+ + GMP | cytosol | 2.4.2.22 | EGBHEG_03315 or EGBHEG_21595 or EGBHEG_22605 | -
rxn01544_c0: XMP:pyrophosphate phosphoribosyltransferase | PRPP + XAN → PPi + H+ + XMP | cytosol | 2.4.2.22 | EGBHEG_03315 or EGBHEG_22605 | -
rxn03039_c0: 1-(5'-Phosphoribosyl)-5-amino-4-imidazolecarboxamide:pyrophosphate phosphoribosyltransferase | PRPP + 5-Amino-4-imidazolecarboxyamide → PPi + H+ + AICAR | cytosol | 2.4.2.7 | EGBHEG_21595 | -
rxn12778_c0: adenine phosphoribosyltransferase | PPi + H+ + AICAR ⇌ PRPP + C04051 | cytosol | 2.4.2.7 | EGBHEG_21595 | -
rxn11765_c0: 6-thioinosine 5'-monophosphate:diphosphate phospho-D-ribosyltransferase | PRPP + Mercaptopurine ⇌ PPi + 6-Thioinosine 5'-monophosphate | cytosol | 2.4.2.8 | EGBHEG_22605 | -
rxn11766_c0: 6-methylthiopurine 5'-monophosphate ribonucleotide:diphosphate phospho-D-ribosyltransferase | PRPP + 6-Methylmercaptopurine → PPi + 6-Methylthioinosine-5'-monophosphate | cytosol | 2.4.2.8 | EGBHEG_22605 | -
rxn11773_c0: 6-thioguanosine monophosphate:diphosphate phospho-D-ribosyltransferase | PRPP + Thioguanine ⇌ PPi + 6-Thioguanosine monophosphate | cytosol | 2.4.2.8 | EGBHEG_22605 | -